L-cysteine biosynthesis I in an organism or community that the file does not name
Subsystem of MJR8396C (wtscott31/megasphaera-mjr8396c-gem), a genome-scale metabolic model of an organism or community that the file does not name. It holds 6 reactions and 5 genes.

1. acetyl-CoA:L-serine O-acetyltransferase, EC 2.3.1.30
   Acetyl-CoA + L-Serine → CoA + O-Acetyl-L-serine  (cytosol)
   Genes: KQ958189_1_11
   KEGG R00586; MetaNetX MNXR104275

2. O3-acetyl-L-serine:hydrogen-sulfide 2-amino-2-carboxyethyltransferase, EC 2.5.1.47
   O-Acetyl-L-serine + H2S → Acetate + L-Cysteine  (cytosol)
   Genes: KQ958189_1_12 or KQ958205_1_5
   KEGG R00897; MetaNetX MNXR97007

3. O3-Acetyl-L-serine acetate-lyase (adding hydrogen sulfide), EC 2.5.1.47
   O-Acetyl-L-serine + H2S2O3 ⇌ H+ + Acetate + S-sulfocysteine  (cytosol)
   Genes: KQ958189_1_12 or KQ958205_1_5
   KEGG R03132; MetaNetX MNXR95415

4. cysteine synthase (Selenide), EC 2.5.1.47
   O-Acetyl-L-serine + Selenide ⇌ H+ + Acetate + L-Selenocysteine  (cytosol)
   Genes: KQ958189_1_12 or KQ958205_1_5
   KEGG R03601; MetaNetX MNXR95414

5. O3-Acetyl-L-serine acetate-lyase (adding hydrogen sulfide), EC 2.5.1.47
   O-Acetyl-L-serine + Selenide → H+ + Acetate + Selenocysteine  (cytosol)
   Genes: KQ958189_1_12 or KQ958205_1_5
   KEGG R03601; MetaNetX MNXR95414

6. O3-acetyl-L-serine:thiosulfate 2-amino-2-carboxyethyltransferase (reducing, L-cysteine-forming), EC 2.5.1.49
   O-Acetyl-L-serine + H2S2O3 + trdrd → H+ + Acetate + L-Cysteine + Sulfite + trdox  (cytosol)
   Genes: KQ958184_1_12 or KQ958189_1_12 or KQ958205_1_5 or KQ958210_1_53
   KEGG R04859; MetaNetX MNXR95636